Porphyrin and chlorophyll metabolism in Lactobacillus johnsonii
Subsystem of Lactobacillus johnsonii strain BS15 (Tjmoutinho/Lactobacillus), a genome-scale metabolic model of Lactobacillus johnsonii. It holds 15 reactions and 2 genes.
The model file names no subsystems; reactions are grouped by the subsystem or pathway that their identifiers have in BiGG, VMH, KEGG or MetaCyc, so a group may be only a fragment of its pathway.

- ATP + L-Glutamate + tRNA-Glu → PPi + AMP + H+ + L-Glutamyl-tRNA-Glu in the cytosol. L-Glutamate:tRNA(Glu) ligase (AMP-forming) (EC 6.1.1.17, 6.1.1.24), encoded by 33959_._180_._peg_._1722.
- 2 H2O + 4 fe3 → O2 + 4 H+ + 4 Fe2+ in the cytosol. Fe(II):oxygen oxidoreductase (EC 1.16.3.1), no gene assigned.
- Sirohydrochlorin + Fe2+ → 2 H+ + Siroheme in the cytosol. S-Adenosyl-L-methionine:uroporphyrin-III C-methyltransferase (EC 4.99.1.4), no gene assigned.
- Heme + 2 H+ → Protoporphyrin + Fe2+ in the cytosol. protoheme ferro-lyase (protoporphyrin-forming) (EC 4.99.1.1), no gene assigned.
- 6 H2O + 2 Protoporphyrin → 3 O2 + 2 ProtoporphyrinogenIX in the cytosol. Protoporphyrinogen-IX:oxygen oxidoreductase (EC 1.3.3.4), no gene assigned.
- 2 H2O + 2 CO2 + ProtoporphyrinogenIX → O2 + 2 H+ + CoproporphyrinogenIII in the cytosol. Coproporphyrinogen:oxygen oxidoreductase(decarboxylating) (EC 1.3.3.3), no gene assigned.
- 4 CO2 + CoproporphyrinogenIII → 4 H+ + UroporphyrinogenIII in the cytosol. Uroporphyrinogen-III carboxy-lyase (EC 4.1.1.37), no gene assigned.
- 2 S-Adenosyl-L-methionine + UroporphyrinogenIII → 2 S-Adenosyl-homocysteine + H+ + Precorrin 2 in the cytosol. S-Adenosyl-L-methionine:uroporphyrin-III C-methyltransferase (EC 2.1.1.107), no gene assigned.
- NAD + Precorrin 2 → NADH + 2 H+ + Sirohydrochlorin in the cytosol. S-Adenosyl-L-methionine:uroporphyrin-III C-methyltransferase (EC 1.3.1.76), no gene assigned.
- Nicotinate ribonucleotide + Dimethylbenzimidazole → H+ + Niacin + alpha-Ribazole 5'-phosphate in the cytosol. Nicotinate-nucleotide:dimethylbenzimidazole phospho-D-ribosyltransferase (EC 2.4.2.21), no gene assigned.
- H2O + alpha-Ribazole 5'-phosphate → Phosphate + alpha-Ribazole in the cytosol. alpha-ribazole 5-phosphate phosphatase (EC 3.1.3.73), encoded by 33959_._180_._peg_._1128.
- alpha-Ribazole + Adenosylcobinamide-GDP → H+ + GMP + Calomide in the cytosol. Adenosylcobalamin 5'-phosphate synthase (EC 2.7.8.26), no gene assigned.
- ATP + H+ + Cobinamide → Triphosphate + Adenosyl cobinamide in the cytosol. ATP:cobinamide Cobeta-adenosyltransferase (EC 2.5.1.17), no gene assigned.
- ATP + Adenosyl cobinamide → ADP + H+ + Adenosyl cobinamide phosphate in the cytosol. Adenosyl cobinamide kinase (EC 2.7.1.156), no gene assigned.
- GTP + Adenosyl cobinamide phosphate → PPi + H+ + Adenosylcobinamide-GDP in the cytosol. Adenosyl cobinamide phosphate guanyltransferase (EC 2.7.7.62), no gene assigned.

Genes: 33959_._180_._peg_._1722, 33959_._180_._peg_._1128